Amino Acid Metabolism in Hydrotalea flava
Subsystem of EMBL GEMs Hydrotalea flava, a genome-scale metabolic model of Hydrotalea flava. It holds 3 reactions and 2 genes.
The model file names no subsystems; reactions are grouped by the subsystem or pathway that their identifiers have in BiGG, VMH, KEGG or MetaCyc, so a group may be only a fragment of its pathway.

1. L-alanine dehydrogenase (ALAD_L), EC 1.4.1.1
   L-Alanine + H2O + NAD+ => H+ + NADH + Ammonium + Pyruvate  (cytosol)
   Genes: WP_068246160.1

2. Pyridoxal-5-phosphate synthase (PLPS)
   Glyceraldehyde 3-phosphate + L-Glutamine + Alpha-D-Ribose 5-phosphate => L-Glutamate + H+ + 3 H2O + Phosphate + Pyridoxal 5'-phosphate  (cytosol)

3. PUTA3, EC 1.2.1.88
   L-Glutamate 5-semialdehyde + H2O + NAD+ => L-Glutamate + 2 H+ + NADH  (cytosol)
   Genes: WP_074418981.1